Nucleotide Metabolism in an organism or community that the file does not name
Subsystem of SRR9222354.asm1 (Gibbons-Lab/2021_microbiome_course_data), a genome-scale metabolic model of an organism or community that the file does not name. It holds 51 reactions and 22 genes.
The model file names no subsystems; reactions are grouped by the subsystem or pathway that their identifiers have in BiGG, VMH, KEGG or MetaCyc, so a group may be only a fragment of its pathway.

- AMP + Inorganic triphosphate <-> ADP + Diphosphate in the cytosol. Adenylate kinase (Inorganic triphosphate) (EC 2.7.4.3), encoded by k79_93_56.
- AMP + Inorganic triphosphate <-> ADP + Diphosphate in the cytosol. Adenylate kinase (Inorganic triphosphate), encoded by k79_93_56.
- 5-amino-1-(5-phospho-D-ribosyl)imidazole + ATP + Bicarbonate -> 5-amino-1-(5-phospho-D-ribosyl)imidazole-4-carboxylate + ADP + H+ + Phosphate in the cytosol. NCAIR synthetase and NCAIR mutase, encoded by k79_83_10 and k79_83_11.
- L-Aspartate + Carbamoyl phosphate -> N-Carbamoyl-L-aspartate + H+ + Phosphate in the cytosol. Aspartate carbamoyltransferase, encoded by k79_39_25.
- ATP + Pyridoxamine -> ADP + Pyridoxamine 5'-phosphate + H+ in the cytosol. ATP pyridoxal 5'-phosphotransferase, encoded by k79_32_99.
- Cytidine + DTTP <-> CMP + DTDP + H+ in the cytosol. DTTP cytidine 5'-phosphotransferase, encoded by k79_30_14.
- DTTP + Nicotinamide adenine dinucleotide <-> DTDP + Nicotinamide adenine dinucleotide phosphate + H+ in the cytosol. NAD kinase dTTP, encoded by k79_116_69.
- CMP + H2O + H+ -> Ammonium + UMP in the cytosol. CMP deaminase (EC 3.5.4.12), encoded by k79_41_7 or k79_55_8.
- ATP + Ammonium + UTP -> ADP + CTP + 2 H+ + Phosphate in the cytosol. CTP synthase  NH3 (EC 6.3.4.2), encoded by k79_62_1.
- ATP + Cytidine -> ADP + CMP + H+ in the cytosol. Cytidine kinase (ATP), encoded by k79_30_14.
- Cytidine + GTP -> CMP + GDP + H+ in the cytosol. Cytidine kinase (GTP), encoded by k79_30_14.
- Cytidine + DGTP <-> CMP + DGDP + H+ in the cytosol. Cytidylate kinase (dCMP,dGTP), encoded by k79_30_14.
- Cytidine + DATP -> CMP + DADP + H+ in the cytosol. DATP cytidine 5'-phosphotransferase, encoded by k79_30_14.
- ATP + Deoxyadenosine -> ADP + DAMP + H+ in the cytosol. Deoxyadenosine kinase, encoded by k79_55_5 or k79_55_6.
- DATP + Uridine -> DADP + UMP + H+ in the cytosol. DATP uridine 5'-phosphotransferase, encoded by k79_30_14.
- Cytidine + DCTP -> CMP + DCDP + H+ in the cytosol. DCTP cytidine 5'-phosphotransferase, encoded by k79_30_14.
- ATP + Deoxyguanosine -> ADP + DGMP + H+ in the cytosol. ATP deoxyguanosine 5'-phosphotransferase, encoded by k79_55_5 or k79_55_6.
- DGTP + Uridine -> DGDP + UMP + H+ in the cytosol. DGTP uridine 5'-phosphotransferase, encoded by k79_30_14.
- (S)-Dihydroorotate + Nicotinamide adenine dinucleotide -> H+ + Nicotinamide adenine dinucleotide - reduced + Orotate in the cytosol. Dihydoorotic acid dehydrogenase NAD, encoded by k79_39_29 and k79_39_30.
- ATP + Deoxyribose -> 2-Deoxy-D-ribose 5-phosphate + ADP + H+ in the cytosol. Deoxyribokinase, encoded by k79_84_15.
- DTTP + Uridine -> DTDP + UMP + H+ in the cytosol. DTTP uridine 5'-phosphotransferase, encoded by k79_30_14.
- Cytidine + DUTP -> CMP + DUDP + H+ in the cytosol. DUTP cytidine 5'-phosphotransferase, encoded by k79_30_14.
- DUTP + Uridine -> DUDP + UMP + H+ in the cytosol. DUTP uridine 5'-phosphotransferase, encoded by k79_30_14.
- ATP + L-Glutamate + TRNA (Glu) -> AMP + L-Glutamyl-tRNA(Glu) + Diphosphate in the cytosol. Glutamyl-tRNA synthetase, encoded by k79_93_10.
- 5-Methylcytosine + H2O + H+ -> Ammonium + Thymine in the cytosol. 5-Methylcytosine aminohydrolase (EC 3.5.4.1), encoded by k79_55_8.
- DITP(4-) + H2O -> DIMP C10H12N4O7P + Diphosphate + H+ in the cytosol. Nucleoside triphosphate pyrophosphorylase (ditp), encoded by k79_113_12.
- H2O + XTP -> Diphosphate + Xanthosine 5'-phosphate + H+ in the cytosol. Nucleoside triphosphate pyrophosphorylase (xtp), encoded by k79_113_12.
- DGTP + H2O -> DGMP + Diphosphate + H+ in the cytosol. Nucleoside triphosphate pyrophosphorylase (dgtp), encoded by k79_113_12.
- GTP + H2O -> GMP + Diphosphate + H+ in the cytosol. Nucleoside triphosphate pyrophosphorylase (gtp), encoded by k79_113_12.
- H2O + UTP -> Diphosphate + UMP + H+ in the cytosol. Nucleoside triphosphate pyrophosphorylase (utp), encoded by k79_113_12.
- H2O + ITP -> IMP + Diphosphate + H+ in the cytosol. Nucleoside triphosphate pyrophosphorylase (itp), encoded by k79_113_12.
- Adenosine + Phosphate <-> Adenine + Alpha-D-Ribose 1-phosphate in the cytosol. Purine-nucleoside phosphorylase (Adenosine), encoded by k79_67_61.
- Deoxyadenosine + Phosphate <-> 2-Deoxy-D-ribose 1-phosphate + Adenine in the cytosol. Purine-nucleoside phosphorylase (Deoxyadenosine), encoded by k79_67_61.
- Deoxyuridine + Phosphate <-> 2-Deoxy-D-ribose 1-phosphate + Uracil in the cytosol. Deoxyuridine phosphorylase, encoded by k79_67_48 or k79_67_61.
- Deoxyguanosine + Phosphate <-> 2-Deoxy-D-ribose 1-phosphate + Guanine in the cytosol. Purine-nucleoside phosphorylase (Deoxyguanosine), encoded by k79_67_61.
- Deoxyinosine + Phosphate <-> 2-Deoxy-D-ribose 1-phosphate + Hypoxanthine in the cytosol. Purine-nucleoside phosphorylase (Deoxyinosine), encoded by k79_67_61.
- Inosine + Phosphate <-> Hypoxanthine + Alpha-D-Ribose 1-phosphate in the cytosol. Purine-nucleoside phosphorylase (Inosine), encoded by k79_67_61.
- Phosphate + Xanthosine <-> Alpha-D-Ribose 1-phosphate + Xanthine in the cytosol. Purine-nucleoside phosphorylase (Xanthosine), encoded by k79_67_61.
- Cytidine + Phosphate <-> Cytosine + Alpha-D-Ribose 1-phosphate in the cytosol. Pyrimidine-nucleoside phosphorylase (cytosine), encoded by k79_67_48.
- Guanosine + Phosphate -> Guanine + Alpha-D-Ribose 1-phosphate in the cytosol. Purine-nucleoside phosphorylase (Guanosine), encoded by k79_67_61.
- Phosphate + Uridine -> Alpha-D-Ribose 1-phosphate + Uracil in the cytosol. Pyrimidine-nucleoside phosphorylase (uracil), encoded by k79_67_48.
- ATP + Thymidine -> ADP + DTMP + H+ in the cytosol. Thymidine kinase (ATP:thymidine), encoded by k79_39_64.
- Cytidine + UTP -> CMP + UDP + H+ in the cytosol. UTP cytidine 5'-phosphotransferase, encoded by k79_30_14.
- DCTP + Uridine -> DCDP + UMP + H+ in the cytosol. DCTP uridine 5'-phosphotransferase, encoded by k79_30_14.
- Uridine + UTP -> UDP + UMP + H+ in the cytosol. UTP uridine 5'-phosphotransferase, encoded by k79_30_14.
- ATP + Uridine -> ADP + UMP + H+ in the cytosol. Uridine kinase (ATP:Uridine), encoded by k79_30_14.
- GTP + Uridine -> GDP + UMP + H+ in the cytosol. Uridine kinase (GTP:Uridine), encoded by k79_30_14.
- ITP + Uridine -> IDP + UMP + H+ in the cytosol. Uridine kinase (ITP:Uridine), encoded by k79_30_14.
- Cytidine + ITP -> CMP + IDP + H+ in the cytosol. ITP cytidine 5'-phosphotransferase, encoded by k79_67_30.
- ATP + Deoxyuridine -> ADP + DUMP + H+ in the cytosol. Deoxyuridine kinase (ATP:Deoxyuridine), encoded by k79_39_64.
- DUMP + H2O -> Deoxyuridine + Phosphate in the cytosol. 5'-nucleotidase (dUMP), encoded by k79_39_64 or k79_7_11.